Model Exported from COBRA Toolbox (emilpaulitz/PCM): Lightreactions (part 2 of 70)
Organism: an organism or community that the file does not name
7 reactions and 125 genes.

(continued) ATTanz_1_CG10780 and ATTanz_1_CG10960 and AtCg00130 and AtCg00140) or (ATTanz_1_CG10050 and ATTanz_1_CG10380 and ATTanz_1_CG10770 and ATTanz_1_CG10970 and AtCg00130 and AtCg00140) or (ATTanz_1_CG10380 and ATTanz_1_CG10450 and ATTanz_1_CG10660 and ATTanz_1_CG10670 and AtCg00130 and AtCg00140) or (ATTanz_1_CG10370 and ATTanz_1_CG10460 and ATTanz_1_CG10660 and ATTanz_1_CG10670 and AtCg00130 and AtCg00140) or (ATTanz_1_CG10310 and ATTanz_1_CG10320 and ATTanz_1_CG10670 and ATTanz_1_CG10860 and AtCg00130 and AtCg00140) or (ATTanz_1_CG10310 and ATTanz_1_CG10320 and ATTanz_1_CG10660 and ATTanz_1_CG10870 and AtCg00130 and AtCg00140) or (ATTanz_1_CG10210 and ATTanz_1_CG10310 and ATTanz_1_CG10780 and ATTanz_1_CG10860 and AtCg00130 and AtCg00140) or (ATTanz_1_CG10210 and ATTanz_1_CG10310 and ATTanz_1_CG10770 and ATTanz_1_CG10870 and AtCg00130 and AtCg00140) or (ATTanz_1_CG10200 and ATTanz_1_CG10320 and ATTanz_1_CG10780 and ATTanz_1_CG10860 and AtCg00130 and AtCg00140) or (ATTanz_1_CG10200 and ATTanz_1_CG10320 and ATTanz_1_CG10770 and ATTanz_1_CG10870 and AtCg00130 and AtCg00140) or (ATTanz_1_CG10130 and ATTanz_1_CG10200 and ATTanz_1_CG10870 and ATTanz_1_CG10960 and AtCg00130 and AtCg00140) or (ATTanz_1_CG10130 and ATTanz_1_CG10200 and ATTanz_1_CG10860 and ATTanz_1_CG10970 and AtCg00130 and AtCg00140) or (ATTanz_1_CG10120 and ATTanz_1_CG10210 and ATTanz_1_CG10870 and ATTanz_1_CG10960 and AtCg00130 and AtCg00140) or (ATTanz_1_CG10120 and ATTanz_1_CG10210 and ATTanz_1_CG10860 and ATTanz_1_CG10970 and AtCg00130 and AtCg00140) or (ATTanz_1_CG10060 and ATTanz_1_CG10370 and ATTanz_1_CG10860 and ATTanz_1_CG10870 and AtCg00130 and AtCg00140) or (ATTanz_1_CG10050 and ATTanz_1_CG10380 and ATTanz_1_CG10860 and ATTanz_1_CG10870 and AtCg00130 and AtCg00140) or (ATTanz_1_CG10210 and ATTanz_1_CG10310 and ATTanz_1_CG10670 and ATTanz_1_CG10960 and AtCg00130 and AtCg00140) or (ATTanz_1_CG10210 and ATTanz_1_CG10310 and ATTanz_1_CG10660 and ATTanz_1_CG10970 and AtCg00130 and AtCg00140) or (ATTanz_1_CG10200 and ATTanz_1_CG10320 and ATTanz_1_CG10670 and ATTanz_1_CG10960 and AtCg00130 and AtCg00140) or (ATTanz_1_CG10200 and ATTanz_1_CG10320 and ATTanz_1_CG10660 and ATTanz_1_CG10970 and AtCg00130 and AtCg00140) or (ATTanz_1_CG10200 and ATTanz_1_CG10210 and ATTanz_1_CG10780 and ATTanz_1_CG10960 and AtCg00130 and AtCg00140) or (ATTanz_1_CG10200 and ATTanz_1_CG10210 and ATTanz_1_CG10770 and ATTanz_1_CG10970 and AtCg00130 and AtCg00140) or (ATTanz_1_CG10060 and ATTanz_1_CG10450 and ATTanz_1_CG10780 and ATTanz_1_CG10860 and AtCg00130 and AtCg00140) or (ATTanz_1_CG10060 and ATTanz_1_CG10450 and ATTanz_1_CG10770 and ATTanz_1_CG10870 and AtCg00130 and AtCg00140) or (ATTanz_1_CG10050 and ATTanz_1_CG10460 and ATTanz_1_CG10780 and ATTanz_1_CG10860 and AtCg00130 and AtCg00140) or (ATTanz_1_CG10050 and ATTanz_1_CG10460 and ATTanz_1_CG10770 and ATTanz_1_CG10870 and AtCg00130 and AtCg00140) or (ATTanz_1_CG10200 and ATTanz_1_CG10210 and ATTanz_1_CG10860 and ATTanz_1_CG10870 and AtCg00130 and AtCg00140) or (ATTanz_1_CG10130 and ATTanz_1_CG10370 and ATTanz_1_CG10780 and ATTanz_1_CG10860 and AtCg00130 and AtCg00140) or (ATTanz_1_CG10130 and ATTanz_1_CG10370 and ATTanz_1_CG10770 and ATTanz_1_CG10870 and AtCg00130 and AtCg00140) or (ATTanz_1_CG10120 and ATTanz_1_CG10380 and ATTanz_1_CG10780 and ATTanz_1_CG10860 and AtCg00130 and AtCg00140) or (ATTanz_1_CG10120 and ATTanz_1_CG10380 and ATTanz_1_CG10770 and ATTanz_1_CG10870 and AtCg00130 and AtCg00140) or (ATTanz_1_CG10060 and ATTanz_1_CG10450 and ATTanz_1_CG10670 and ATTanz_1_CG10960 and AtCg00130 and AtCg00140) or (ATTanz_1_CG10060 and ATTanz_1_CG10450 and ATTanz_1_CG10660 and ATTanz_1_CG10970 and AtCg00130 and AtCg00140) or (ATTanz_1_CG10050 and ATTanz_1_CG10460 and ATTanz_1_CG10670 and ATTanz_1_CG10960 and AtCg00130 and AtCg00140) or (ATTanz_1_CG10050 and ATTanz_1_CG10460 and ATTanz_1_CG10660 and ATTanz_1_CG10970 and AtCg00130 and AtCg00140) or (ATTanz_1_CG10320 and ATTanz_1_CG10370 and ATTanz_1_CG10670 and ATTanz_1_CG10770 and AtCg00130 and AtCg00140) or (ATTanz_1_CG10320 and ATTanz_1_CG10370 and ATTanz_1_CG10660 and ATTanz_1_CG10780 and AtCg00130 and AtCg00140) or (ATTanz_1_CG10310 and ATTanz_1_CG10380 and ATTanz_1_CG10670 and ATTanz_1_CG10770 and AtCg00130 and AtCg00140) or (ATTanz_1_CG10310 and ATTanz_1_CG10380 and ATTanz_1_CG10660 and ATTanz_1_CG10780 and AtCg00130 and AtCg00140) or (ATTanz_1_CG10210 and ATTanz_1_CG10370 and ATTanz_1_CG10770 and ATTanz_1_CG10780 and AtCg00130 and AtCg00140) or (ATTanz_1_CG10200 and ATTanz_1_CG10380 and ATTanz_1_CG10770 and ATTanz_1_CG10780 and AtCg00130 and AtCg00140) or (ATTanz_1_CG10130 and ATTanz_1_CG10450 and ATTanz_1_CG10770 and ATTanz_1_CG10780 and AtCg00130 and AtCg00140) or (ATTanz_1_CG10130 and ATTanz_1_CG10370 and ATTanz_1_CG10670 and ATTanz_1_CG10960 and AtCg00130 and AtCg00140) or (ATTanz_1_CG10130 and ATTanz_1_CG10370 and ATTanz_1_CG10660 and ATTanz_1_CG10970 and AtCg00130 and AtCg00140) or (ATTanz_1_CG10120 and ATTanz_1_CG10460 and ATTanz_1_CG10770 and ATTanz_1_CG10780 and AtCg00130 and AtCg00140) or (ATTanz_1_CG10120 and ATTanz_1_CG10380 and ATTanz_1_CG10670 and ATTanz_1_CG10960 and AtCg00130 and AtCg00140) or (ATTanz_1_CG10120 and ATTanz_1_CG10380 and ATTanz_1_CG10660 and ATTanz_1_CG10970 and AtCg00130 and AtCg00140) or (ATTanz_1_CG10210 and ATTanz_1_CG10370 and ATTanz_1_CG10670 and ATTanz_1_CG10860 and AtCg00130 and AtCg00140) or (ATTanz_1_CG10210 and ATTanz_1_CG10370 and ATTanz_1_CG10660 and ATTanz_1_CG10870 and AtCg00130 and AtCg00140) or (ATTanz_1_CG10200 and ATTanz_1_CG10380 and ATTanz_1_CG10670 and ATTanz_1_CG10860 and AtCg00130 and AtCg00140) or (ATTanz_1_CG10200 and ATTanz_1_CG10380 and ATTanz_1_CG10660 and ATTanz_1_CG10870 and AtCg00130 and AtCg00140) or (ATTanz_1_CG10130 and ATTanz_1_CG10450 and ATTanz_1_CG10670 and ATTanz_1_CG10860 and AtCg00130 and AtCg00140) or (ATTanz_1_CG10130 and ATTanz_1_CG10450 and ATTanz_1_CG10660 and ATTanz_1_CG10870 and AtCg00130 and AtCg00140) or (ATTanz_1_CG10120 and ATTanz_1_CG10460 and ATTanz_1_CG10670 and ATTanz_1_CG10860 and AtCg00130 and AtCg00140) or (ATTanz_1_CG10120 and ATTanz_1_CG10460 and ATTanz_1_CG10660 and ATTanz_1_CG10870 and AtCg00130 and AtCg00140) or (ATTanz_1_CG10060 and ATTanz_1_CG10310 and ATTanz_1_CG10780 and ATTanz_1_CG10960 and AtCg00130 and AtCg00140) or (ATTanz_1_CG10060 and ATTanz_1_CG10310 and ATTanz_1_CG10770 and ATTanz_1_CG10970 and AtCg00130 and AtCg00140) or (ATTanz_1_CG10060 and ATTanz_1_CG10120 and ATTanz_1_CG10960 and ATTanz_1_CG10970 and AtCg00130 and AtCg00140) or (ATTanz_1_CG10050 and ATTanz_1_CG10320 and ATTanz_1_CG10780 and ATTanz_1_CG10960 and AtCg00130 and AtCg00140) or (ATTanz_1_CG10050 and ATTanz_1_CG10320 and ATTanz_1_CG10770 and ATTanz_1_CG10970 and AtCg00130 and AtCg00140) or (ATTanz_1_CG10050 and ATTanz_1_CG10130 and ATTanz_1_CG10960 and ATTanz_1_CG10970 and AtCg00130 and AtCg00140) or (ATTanz_1_CG10320 and ATTanz_1_CG10450 and ATTanz_1_CG10660 and ATTanz_1_CG10670 and AtCg00130 and AtCg00140) or (ATTanz_1_CG10310 and ATTanz_1_CG10460 and ATTanz_1_CG10660 and ATTanz_1_CG10670 and AtCg00130 and AtCg00140) or (ATTanz_1_CG10210 and ATTanz_1_CG10450 and ATTanz_1_CG10670 and ATTanz_1_CG10770 and AtCg00130 and AtCg00140) or (ATTanz_1_CG10210 and ATTanz_1_CG10450 and ATTanz_1_CG10660 and ATTanz_1_CG10780 and AtCg00130 and AtCg00140) or (ATTanz_1_CG10200 and ATTanz_1_CG10460 and ATTanz_1_CG10670 and ATTanz_1_CG10770 and AtCg00130 and AtCg00140) or (ATTanz_1_CG10200 and ATTanz_1_CG10460 and ATTanz_1_CG10660 and ATTanz_1_CG10780 and AtCg00130 and AtCg00140) or (ATTanz_1_CG10060 and ATTanz_1_CG10310 and ATTanz_1_CG10860 and ATTanz_1_CG10870 and AtCg00130 and AtCg00140) or (ATTanz_1_CG10050 and ATTanz_1_CG10320 and ATTanz_1_CG10860 and ATTanz_1_CG10870 and AtCg00130 and AtCg00140) or (ATTanz_1_CG10060 and ATTanz_1_CG10200 and ATTanz_1_CG10870 and ATTanz_1_CG10960 and AtCg00130 and AtCg00140) or (ATTanz_1_CG10060 and ATTanz_1_CG10200 and ATTanz_1_CG10860 and ATTanz_1_CG10970 and AtCg00130 and AtCg00140) or (ATTanz_1_CG10050 and ATTanz_1_CG10210 and ATTanz_1_CG10870 and ATTanz_1_CG10960 and AtCg00130 and AtCg00140) or (ATTanz_1_CG10050 and ATTanz_1_CG10210 and ATTanz_1_CG10860 and ATTanz_1_CG10970 and AtCg00130 and AtCg00140) or (ATTanz_1_CG10370 and ATTanz_1_CG10380 and ATTanz_1_CG10660 and ATTanz_1_CG10670 and AtCg00130 and AtCg00140) or (ATTanz_1_CG10130 and ATTanz_1_CG10310 and ATTanz_1_CG10780 and ATTanz_1_CG10860 and AtCg00130 and AtCg00140) or (ATTanz_1_CG10130 and ATTanz_1_CG10310 and ATTanz_1_CG10770 and ATTanz_1_CG10870 and AtCg00130 and AtCg00140) or (ATTanz_1_CG10120 and ATTanz_1_CG10320 and ATTanz_1_CG10780 and ATTanz_1_CG10860 and AtCg00130 and AtCg00140) or (ATTanz_1_CG10120 and ATTanz_1_CG10320 and ATTanz_1_CG10770 and ATTanz_1_CG10870 and AtCg00130 and AtCg00140) or (ATTanz_1_CG10120 and ATTanz_1_CG10130 and ATTanz_1_CG10870 and ATTanz_1_CG10960 and AtCg00130 and AtCg00140) or (ATTanz_1_CG10120 and ATTanz_1_CG10130 and ATTanz_1_CG10860 and ATTanz_1_CG10970 and AtCg00130 and AtCg00140) or (ATTanz_1_CG10310 and ATTanz_1_CG10320 and ATTanz_1_CG10670 and ATTanz_1_CG10770 and AtCg00130 and AtCg00140) or (ATTanz_1_CG10310 and ATTanz_1_CG10320 and ATTanz_1_CG10660 and ATTanz_1_CG10780 and AtCg00130 and AtCg00140) or (ATTanz_1_CG10210 and ATTanz_1_CG10310 and ATTanz_1_CG10770 and ATTanz_1_CG10780 and AtCg00130 and AtCg00140) or (ATTanz_1_CG10200 and ATTanz_1_CG10320 and ATTanz_1_CG10770 and ATTanz_1_CG10780 and AtCg00130 and AtCg00140) or (ATTanz_1_CG10130 and ATTanz_1_CG10310 and ATTanz_1_CG10670 and ATTanz_1_CG10960 and AtCg00130 and AtCg00140) or (ATTanz_1_CG10130 and ATTanz_1_CG10310 and ATTanz_1_CG10660 and ATTanz_1_CG10970 and AtCg00130 and AtCg00140) or (ATTanz_1_CG10130 and ATTanz_1_CG10200 and ATTanz_1_CG10780 and ATTanz_1_CG10960 and AtCg00130 and AtCg00140) or (ATTanz_1_CG10130 and ATTanz_1_CG10200 and ATTanz_1_CG10770 and ATTanz_1_CG10970 and AtCg00130 and AtCg00140) or (ATTanz_1_CG10120 and ATTanz_1_CG10320 and ATTanz_1_CG10670 and ATTanz_1_CG10960 and AtCg00130 and AtCg00140) or (ATTanz_1_CG10120 and ATTanz_1_CG10320 and ATTanz_1_CG10660 and ATTanz_1_CG10970 and AtCg00130 and AtCg00140) or (ATTanz_1_CG10120 and ATTanz_1_CG10210 and ATTanz_1_CG10780 and ATTanz_1_CG10960 and AtCg00130 and AtCg00140) or (ATTanz_1_CG10120 and ATTanz_1_CG10210 and ATTanz_1_CG10770 and ATTanz_1_CG10970 and AtCg00130 and AtCg00140) or (ATTanz_1_CG10060 and ATTanz_1_CG10370 and ATTanz_1_CG10780 and ATTanz_1_CG10860 and AtCg00130 and AtCg00140) or (ATTanz_1_CG10060 and ATTanz_1_CG10370 and ATTanz_1_CG10770 and ATTanz_1_CG10870 and AtCg00130 and AtCg00140) or (ATTanz_1_CG10050 and ATTanz_1_CG10380 and ATTanz_1_CG10780 and ATTanz_1_CG10860 and AtCg00130 and AtCg00140) or (ATTanz_1_CG10050 and ATTanz_1_CG10380 and ATTanz_1_CG10770 and ATTanz_1_CG10870 and AtCg00130 and AtCg00140) or (ATTanz_1_CG10130 and ATTanz_1_CG10200 and ATTanz_1_CG10860 and ATTanz_1_CG10870 and AtCg00130 and AtCg00140) or (ATTanz_1_CG10120 and ATTanz_1_CG10210 and ATTanz_1_CG10860 and ATTanz_1_CG10870 and AtCg00130 and AtCg00140) or (ATTanz_1_CG10060 and ATTanz_1_CG10450 and ATTanz_1_CG10770 and ATTanz_1_CG10780 and AtCg00130 and AtCg00140) or (ATTanz_1_CG10060 and ATTanz_1_CG10370 and ATTanz_1_CG10670 and ATTanz_1_CG10960 and AtCg00130 and AtCg00140) or (ATTanz_1_CG10060 and ATTanz_1_CG10370 and ATTanz_1_CG10660 and ATTanz_1_CG10970 and AtCg00130 and AtCg00140) or (ATTanz_1_CG10050 and ATTanz_1_CG10460 and ATTanz_1_CG10770 and ATTanz_1_CG10780 and AtCg00130 and AtCg00140) or (ATTanz_1_CG10050 and ATTanz_1_CG10380 and ATTanz_1_CG10670 and ATTanz_1_CG10960 and AtCg00130 and AtCg00140) or (ATTanz_1_CG10050 and ATTanz_1_CG10380 and ATTanz_1_CG10660 and ATTanz_1_CG10970 and AtCg00130 and AtCg00140) or (ATTanz_1_CG10210 and ATTanz_1_CG10310 and ATTanz_1_CG10670 and ATTanz_1_CG10860 and AtCg00130 and AtCg00140) or (ATTanz_1_CG10210 and ATTanz_1_CG10310 and ATTanz_1_CG10660 and ATTanz_1_CG10870 and AtCg00130 and AtCg00140) or (ATTanz_1_CG10200 and ATTanz_1_CG10320 and ATTanz_1_CG10670 and ATTanz_1_CG10860 and AtCg00130 and AtCg00140) or (ATTanz_1_CG10200 and ATTanz_1_CG10320 and ATTanz_1_CG10660 and ATTanz_1_CG10870 and AtCg00130 and AtCg00140) or (ATTanz_1_CG10200 and ATTanz_1_CG10210 and ATTanz_1_CG10780 and ATTanz_1_CG10860 and AtCg00130 and AtCg00140) or (ATTanz_1_CG10200 and ATTanz_1_CG10210 and ATTanz_1_CG10770 and ATTanz_1_CG10870 and AtCg00130 and AtCg00140) or (ATTanz_1_CG10130 and ATTanz_1_CG10370 and ATTanz_1_CG10770 and ATTanz_1_CG10780 and AtCg00130 and AtCg00140) or (ATTanz_1_CG10120 and ATTanz_1_CG10380 and ATTanz_1_CG10770 and ATTanz_1_CG10780 and AtCg00130 and AtCg00140) or (ATTanz_1_CG10200 and ATTanz_1_CG10210 and ATTanz_1_CG10670 and ATTanz_1_CG10960 and AtCg00130 and AtCg00140) or (ATTanz_1_CG10200 and ATTanz_1_CG10210 and ATTanz_1_CG10660 and ATTanz_1_CG10970 and AtCg00130 and AtCg00140) or (ATTanz_1_CG10060 and ATTanz_1_CG10450 and ATTanz_1_CG10670 and ATTanz_1_CG10860 and AtCg00130 and AtCg00140) or (ATTanz_1_CG10060 and ATTanz_1_CG10450 and ATTanz_1_CG10660 and ATTanz_1_CG10870 and AtCg00130 and AtCg00140) or (ATTanz_1_CG10050 and ATTanz_1_CG10460 and ATTanz_1_CG10670 and ATTanz_1_CG10860 and AtCg00130 and AtCg00140) or (ATTanz_1_CG10050 and ATTanz_1_CG10460 and ATTanz_1_CG10660 and ATTanz_1_CG10870 and AtCg00130 and AtCg00140) or (ATTanz_1_CG10050 and ATTanz_1_CG10060 and ATTanz_1_CG10960 and ATTanz_1_CG10970 and AtCg00130 and AtCg00140) or (ATTanz_1_CG10130 and ATTanz_1_CG10370 and ATTanz_1_CG10670 and ATTanz_1_CG10860 and AtCg00130 and AtCg00140) or (ATTanz_1_CG10130 and ATTanz_1_CG10370 and ATTanz_1_CG10660 and ATTanz_1_CG10870 and AtCg00130 and AtCg00140) or (ATTanz_1_CG10120 and ATTanz_1_CG10380 and ATTanz_1_CG10670 and ATTanz_1_CG10860 and AtCg00130 and AtCg00140) or (ATTanz_1_CG10120 and ATTanz_1_CG10380 and ATTanz_1_CG10660 and ATTanz_1_CG10870 and AtCg00130 and AtCg00140) or (ATTanz_1_CG10320 and ATTanz_1_CG10370 and ATTanz_1_CG10660 and ATTanz_1_CG10670 and AtCg00130 and AtCg00140) or (ATTanz_1_CG10310 and ATTanz_1_CG10380 and ATTanz_1_CG10660 and ATTanz_1_CG10670 and AtCg00130 and AtCg00140) or (ATTanz_1_CG10210 and ATTanz_1_CG10370 and ATTanz_1_CG10670 and ATTanz_1_CG10770 and AtCg00130 and AtCg00140) or (ATTanz_1_CG10210 and ATTanz_1_CG10370 and ATTanz_1_CG10660 and ATTanz_1_CG10780 and AtCg00130 and AtCg00140) or (ATTanz_1_CG10200 and ATTanz_1_CG10380 and ATTanz_1_CG10670 and ATTanz_1_CG10770 and AtCg00130 and AtCg00140) or (ATTanz_1_CG10200 and ATTanz_1_CG10380 and ATTanz_1_CG10660 and ATTanz_1_CG10780 and AtCg00130 and AtCg00140) or (ATTanz_1_CG10130 and ATTanz_1_CG10450 and ATTanz_1_CG10670 and ATTanz_1_CG10770 and AtCg00130 and AtCg00140) or (ATTanz_1_CG10130 and ATTanz_1_CG10450 and ATTanz_1_CG10660 and ATTanz_1_CG10780 and AtCg00130 and AtCg00140) or (ATTanz_1_CG10120 and ATTanz_1_CG10460 and ATTanz_1_CG10670 and ATTanz_1_CG10770 and AtCg00130 and AtCg00140) or (ATTanz_1_CG10120 and ATTanz_1_CG10460 and ATTanz_1_CG10660 and ATTanz_1_CG10780 and AtCg00130 and AtCg00140) or (ATTanz_1_CG10060 and ATTanz_1_CG10310 and ATTanz_1_CG10780 and ATTanz_1_CG10860 and AtCg00130 and AtCg00140) or (ATTanz_1_CG10060 and ATTanz_1_CG10310 and ATTanz_1_CG10770 and ATTanz_1_CG10870 and AtCg00130 and AtCg00140) or (ATTanz_1_CG10060 and ATTanz_1_CG10120 and ATTanz_1_CG10870 and ATTanz_1_CG10960 and AtCg00130 and AtCg00140) or (ATTanz_1_CG10060 and ATTanz_1_CG10120 and ATTanz_1_CG10860 and ATTanz_1_CG10970 and AtCg00130 and AtCg00140) or (ATTanz_1_CG10050 and ATTanz_1_CG10320 and ATTanz_1_CG10780 and ATTanz_1_CG10860 and AtCg00130 and AtCg00140) or (ATTanz_1_CG10050 and ATTanz_1_CG10320 and ATTanz_1_CG10770 and ATTanz_1_CG10870 and AtCg00130 and AtCg00140) or (ATTanz_1_CG10050 and ATTanz_1_CG10130 and ATTanz_1_CG10870 and ATTanz_1_CG10960 and AtCg00130 and AtCg00140) or (ATTanz_1_CG10050 and ATTanz_1_CG10130 and ATTanz_1_CG10860 and ATTanz_1_CG10970 and AtCg00130 and AtCg00140) or (ATTanz_1_CG10060 and ATTanz_1_CG10310 and ATTanz_1_CG10670 and ATTanz_1_CG10960 and AtCg00130 and AtCg00140) or (ATTanz_1_CG10060 and ATTanz_1_CG10310 and ATTanz_1_CG10660 and ATTanz_1_CG10970 and AtCg00130 and AtCg00140) or (ATTanz_1_CG10060 and ATTanz_1_CG10200 and ATTanz_1_CG10780 and ATTanz_1_CG10960 and AtCg00130 and AtCg00140) or (ATTanz_1_CG10060 and ATTanz_1_CG10200 and ATTanz_1_CG10770 and ATTanz_1_CG10970 and AtCg00130 and AtCg00140) or (ATTanz_1_CG10050 and ATTanz_1_CG10320 and ATTanz_1_CG10670 and ATTanz_1_CG10960 and AtCg00130 and AtCg00140) or (ATTanz_1_CG10050 and ATTanz_1_CG10320 and ATTanz_1_CG10660 and ATTanz_1_CG10970 and AtCg00130 and AtCg00140) or (ATTanz_1_CG10050 and ATTanz_1_CG10210 and ATTanz_1_CG10780 and ATTanz_1_CG10960 and AtCg00130 and AtCg00140) or (ATTanz_1_CG10050 and ATTanz_1_CG10210 and ATTanz_1_CG10770 and ATTanz_1_CG10970 and AtCg00130 and AtCg00140) or (ATTanz_1_CG10210 and ATTanz_1_CG10450 and ATTanz_1_CG10660 and ATTanz_1_CG10670 and AtCg00130 and AtCg00140) or (ATTanz_1_CG10200 and ATTanz_1_CG10460 and ATTanz_1_CG10660 and ATTanz_1_CG10670 and AtCg00130 and AtCg00140) or (ATTanz_1_CG10130 and ATTanz_1_CG10310 and ATTanz_1_CG10770 and ATTanz_1_CG10780 and AtCg00130 and AtCg00140) or (ATTanz_1_CG10120 and ATTanz_1_CG10320 and ATTanz_1_CG10770 and ATTanz_1_CG10780 and AtCg00130 and AtCg00140) or (ATTanz_1_CG10120 and ATTanz_1_CG10130 and ATTanz_1_CG10780 and ATTanz_1_CG10960 and AtCg00130 and AtCg00140) or (ATTanz_1_CG10120 and ATTanz_1_CG10130 and ATTanz_1_CG10770 and ATTanz_1_CG10970 and AtCg00130 and AtCg00140) or (ATTanz_1_CG10060 and ATTanz_1_CG10200 and ATTanz_1_CG10860 and ATTanz_1_CG10870 and AtCg00130 and AtCg00140) or (ATTanz_1_CG10050 and ATTanz_1_CG10210 and ATTanz_1_CG10860 and ATTanz_1_CG10870 and AtCg00130 and AtCg00140) or (ATTanz_1_CG10120 and ATTanz_1_CG10130 and ATTanz_1_CG10860 and ATTanz_1_CG10870 and AtCg00130 and AtCg00140) or (ATTanz_1_CG10060 and ATTanz_1_CG10370 and ATTanz_1_CG10770 and ATTanz_1_CG10780 and AtCg00130 and AtCg00140) or (ATTanz_1_CG10050 and ATTanz_1_CG10380 and ATTanz_1_CG10770 and ATTanz_1_CG10780 and AtCg00130 and AtCg00140) or (ATTanz_1_CG10130 and ATTanz_1_CG10310 and ATTanz_1_CG10670 and ATTanz_1_CG10860 and AtCg00130 and AtCg00140) or (ATTanz_1_CG10130 and ATTanz_1_CG10310 and ATTanz_1_CG10660 and ATTanz_1_CG10870 and AtCg00130 and AtCg00140) or (ATTanz_1_CG10130 and ATTanz_1_CG10200 and ATTanz_1_CG10780 and ATTanz_1_CG10860 and AtCg00130 and AtCg00140) or (ATTanz_1_CG10130 and ATTanz_1_CG10200 and ATTanz_1_CG10770 and ATTanz_1_CG10870 and AtCg00130 and AtCg00140) or (ATTanz_1_CG10120 and ATTanz_1_CG10320 and ATTanz_1_CG10670 and ATTanz_1_CG10860 and AtCg00130 and AtCg00140) or (ATTanz_1_CG10120 and ATTanz_1_CG10320 and ATTanz_1_CG10660 and ATTanz_1_CG10870 and AtCg00130 and AtCg00140) or (ATTanz_1_CG10120 and ATTanz_1_CG10210 and ATTanz_1_CG10780 and ATTanz_1_CG10860 and AtCg00130 and AtCg00140) or (ATTanz_1_CG10120 and ATTanz_1_CG10210 and ATTanz_1_CG10770 and ATTanz_1_CG10870 and AtCg00130 and AtCg00140) or (ATTanz_1_CG10310 and ATTanz_1_CG10320 and ATTanz_1_CG10660 and ATTanz_1_CG10670 and AtCg00130 and AtCg00140) or (ATTanz_1_CG10210 and ATTanz_1_CG10310 and ATTanz_1_CG10670 and ATTanz_1_CG10770 and AtCg00130 and AtCg00140) or (ATTanz_1_CG10210 and ATTanz_1_CG10310 and ATTanz_1_CG10660 and ATTanz_1_CG10780 and AtCg00130 and AtCg00140) or (ATTanz_1_CG10200 and ATTanz_1_CG10320 and ATTanz_1_CG10670 and ATTanz_1_CG10770 and AtCg00130 and AtCg00140) or (ATTanz_1_CG10200 and ATTanz_1_CG10320 and ATTanz_1_CG10660 and ATTanz_1_CG10780 and AtCg00130 and AtCg00140) or (ATTanz_1_CG10200 and ATTanz_1_CG10210 and ATTanz_1_CG10770 and ATTanz_1_CG10780 and AtCg00130 and AtCg00140) or (ATTanz_1_CG10130 and ATTanz_1_CG10200 and ATTanz_1_CG10670 and ATTanz_1_CG10960 and AtCg00130 and AtCg00140) or (ATTanz_1_CG10130 and ATTanz_1_CG10200 and ATTanz_1_CG10660 and ATTanz_1_CG10970 and AtCg00130 and AtCg00140) or (ATTanz_1_CG10120 and ATTanz_1_CG10210 and ATTanz_1_CG10670 and ATTanz_1_CG10960 and AtCg00130 and AtCg00140) or (ATTanz_1_CG10120 and ATTanz_1_CG10210 and ATTanz_1_CG10660 and ATTanz_1_CG10970 and AtCg00130 and AtCg00140) or (ATTanz_1_CG10060 and ATTanz_1_CG10370 and ATTanz_1_CG10670 and ATTanz_1_CG10860 and AtCg00130 and AtCg00140) or (ATTanz_1_CG10060 and ATTanz_1_CG10370 and ATTanz_1_CG10660 and ATTanz_1_CG10870 and AtCg00130 and AtCg00140) or (ATTanz_1_CG10050 and ATTanz_1_CG10380 and ATTanz_1_CG10670 and ATTanz_1_CG10860 and AtCg00130 and AtCg00140) or (ATTanz_1_CG10050 and ATTanz_1_CG10380 and ATTanz_1_CG10660 and ATTanz_1_CG10870 and AtCg00130 and AtCg00140) or (ATTanz_1_CG10060 and ATTanz_1_CG10450 and ATTanz_1_CG10670 and ATTanz_1_CG10770 and AtCg00130 and AtCg00140) or (ATTanz_1_CG10060 and ATTanz_1_CG10450 and ATTanz_1_CG10660 and ATTanz_1_CG10780 and AtCg00130 and AtCg00140) or (ATTanz_1_CG10050 and ATTanz_1_CG10460 and ATTanz_1_CG10670 and ATTanz_1_CG10770 and AtCg00130 and AtCg00140) or (ATTanz_1_CG10050 and ATTanz_1_CG10460 and ATTanz_1_CG10660 and ATTanz_1_CG10780 and AtCg00130 and AtCg00140) or (ATTanz_1_CG10200 and ATTanz_1_CG10210 and ATTanz_1_CG10670 and ATTanz_1_CG10860 and AtCg00130 and AtCg00140) or (ATTanz_1_CG10200 and ATTanz_1_CG10210 and ATTanz_1_CG10660 and ATTanz_1_CG10870 and AtCg00130 and AtCg00140) or (ATTanz_1_CG10130 and ATTanz_1_CG10370 and ATTanz_1_CG10670 and ATTanz_1_CG10770 and AtCg00130 and AtCg00140) or (ATTanz_1_CG10130 and ATTanz_1_CG10370 and ATTanz_1_CG10660 and ATTanz_1_CG10780 and AtCg00130 and AtCg00140) or (ATTanz_1_CG10120 and ATTanz_1_CG10380 and ATTanz_1_CG10670 and ATTanz_1_CG10770 and AtCg00130 and AtCg00140) or (ATTanz_1_CG10120 and ATTanz_1_CG10380 and ATTanz_1_CG10660 and ATTanz_1_CG10780 and AtCg00130 and AtCg00140) or (ATTanz_1_CG10050 and ATTanz_1_CG10060 and ATTanz_1_CG10870 and ATTanz_1_CG10960 and AtCg00130 and AtCg00140) or (ATTanz_1_CG10050 and ATTanz_1_CG10060 and ATTanz_1_CG10860 and ATTanz_1_CG10970 and AtCg00130 and AtCg00140) or (ATTanz_1_CG10060 and ATTanz_1_CG10310 and ATTanz_1_CG10770 and ATTanz_1_CG10780 and AtCg00130 and AtCg00140) or (ATTanz_1_CG10060 and ATTanz_1_CG10120 and ATTanz_1_CG10780 and ATTanz_1_CG10960 and AtCg00130 and AtCg00140) or (ATTanz_1_CG10060 and ATTanz_1_CG10120 and ATTanz_1_CG10770 and ATTanz_1_CG10970 and AtCg00130 and AtCg00140) or (ATTanz_1_CG10050 and ATTanz_1_CG10320 and ATTanz_1_CG10770 and ATTanz_1_CG10780 and AtCg00130 and AtCg00140) or (ATTanz_1_CG10050 and ATTanz_1_CG10130 and ATTanz_1_CG10780 and ATTanz_1_CG10960 and AtCg00130 and AtCg00140) or (ATTanz_1_CG10050 and ATTanz_1_CG10130 and ATTanz_1_CG10770 and ATTanz_1_CG10970 and AtCg00130 and AtCg00140) or (ATTanz_1_CG10210 and ATTanz_1_CG10370 and ATTanz_1_CG10660 and ATTanz_1_CG10670 and AtCg00130 and AtCg00140) or (ATTanz_1_CG10200 and ATTanz_1_CG10380 and ATTanz_1_CG10660 and ATTanz_1_CG10670 and AtCg00130 and AtCg00140) or (ATTanz_1_CG10130 and ATTanz_1_CG10450 and ATTanz_1_CG10660 and ATTanz_1_CG10670 and AtCg00130 and AtCg00140) or (ATTanz_1_CG10120 and ATTanz_1_CG10460 and ATTanz_1_CG10660 and ATTanz_1_CG10670 and AtCg00130 and AtCg00140) or (ATTanz_1_CG10060 and ATTanz_1_CG10120 and ATTanz_1_CG10860 and ATTanz_1_CG10870 and AtCg00130 and AtCg00140) or (ATTanz_1_CG10050 and ATTanz_1_CG10130 and ATTanz_1_CG10860 and ATTanz_1_CG10870 and AtCg00130 and AtCg00140) or (ATTanz_1_CG10060 and ATTanz_1_CG10310 and ATTanz_1_CG10670 and ATTanz_1_CG10860 and AtCg00130 and AtCg00140) or (ATTanz_1_CG10060 and ATTanz_1_CG10310 and ATTanz_1_CG10660 and ATTanz_1_CG10870 and AtCg00130 and AtCg00140) or (ATTanz_1_CG10060 and ATTanz_1_CG10200 and ATTanz_1_CG10780 and ATTanz_1_CG10860 and AtCg00130 and AtCg00140) or (ATTanz_1_CG10060 and ATTanz_1_CG10200 and ATTanz_1_CG10770 and ATTanz_1_CG10870 and AtCg00130 and AtCg00140) or (ATTanz_1_CG10050 and ATTanz_1_CG10320 and ATTanz_1_CG10670 and ATTanz_1_CG10860 and AtCg00130 and AtCg00140) or (ATTanz_1_CG10050 and ATTanz_1_CG10320 and ATTanz_1_CG10660 and ATTanz_1_CG10870 and AtCg00130 and AtCg00140) or (ATTanz_1_CG10050 and ATTanz_1_CG10210 and ATTanz_1_CG10780 and ATTanz_1_CG10860 and AtCg00130 and AtCg00140) or (ATTanz_1_CG10050 and ATTanz_1_CG10210 and ATTanz_1_CG10770 and ATTanz_1_CG10870 and AtCg00130 and AtCg00140) or (ATTanz_1_CG10120 and ATTanz_1_CG10130 and ATTanz_1_CG10780 and ATTanz_1_CG10860 and AtCg00130 and AtCg00140) or (ATTanz_1_CG10120 and ATTanz_1_CG10130 and ATTanz_1_CG10770 and ATTanz_1_CG10870 and AtCg00130 and AtCg00140) or (ATTanz_1_CG10060 and ATTanz_1_CG10200 and ATTanz_1_CG10670 and ATTanz_1_CG10960 and AtCg00130 and AtCg00140) or (ATTanz_1_CG10060 and ATTanz_1_CG10200 and ATTanz_1_CG10660 and ATTanz_1_CG10970 and AtCg00130 and AtCg00140) or (ATTanz_1_CG10050 and ATTanz_1_CG10210 and ATTanz_1_CG10670 and ATTanz_1_CG10960 and AtCg00130 and AtCg00140) or (ATTanz_1_CG10050 and ATTanz_1_CG10210 and ATTanz_1_CG10660 and ATTanz_1_CG10970 and AtCg00130 and AtCg00140) or (ATTanz_1_CG10130 and ATTanz_1_CG10310 and ATTanz_1_CG10670 and ATTanz_1_CG10770 and AtCg00130 and AtCg00140) or (ATTanz_1_CG10130 and ATTanz_1_CG10310 and ATTanz_1_CG10660 and ATTanz_1_CG10780 and AtCg00130 and AtCg00140) or (ATTanz_1_CG10130 and ATTanz_1_CG10200 and ATTanz_1_CG10770 and ATTanz_1_CG10780 and AtCg00130 and AtCg00140) or (ATTanz_1_CG10120 and ATTanz_1_CG10320 and ATTanz_1_CG10670 and ATTanz_1_CG10770 and AtCg00130 and AtCg00140) or (ATTanz_1_CG10120 and ATTanz_1_CG10320 and ATTanz_1_CG10660 and ATTanz_1_CG10780 and AtCg00130 and AtCg00140) or (ATTanz_1_CG10120 and ATTanz_1_CG10210 and ATTanz_1_CG10770 and ATTanz_1_CG10780 and AtCg00130 and AtCg00140) or (ATTanz_1_CG10120 and ATTanz_1_CG10130 and ATTanz_1_CG10670 and ATTanz_1_CG10960 and AtCg00130 and AtCg00140) or (ATTanz_1_CG10120 and ATTanz_1_CG10130 and ATTanz_1_CG10660 and ATTanz_1_CG10970 and AtCg00130 and AtCg00140) or (ATTanz_1_CG10060 and ATTanz_1_CG10370 and ATTanz_1_CG10670 and ATTanz_1_CG10770 and AtCg00130 and AtCg00140) or (ATTanz_1_CG10060 and ATTanz_1_CG10370 and ATTanz_1_CG10660 and ATTanz_1_CG10780 and AtCg00130 and AtCg00140) or (ATTanz_1_CG10050 and ATTanz_1_CG10380 and ATTanz_1_CG10670 and ATTanz_1_CG10770 and AtCg00130 and AtCg00140) or (ATTanz_1_CG10050 and ATTanz_1_CG10380 and ATTanz_1_CG10660 and ATTanz_1_CG10780 and AtCg00130 and AtCg00140) or (ATTanz_1_CG10130 and ATTanz_1_CG10200 and ATTanz_1_CG10670 and ATTanz_1_CG10860 and AtCg00130 and AtCg00140) or (ATTanz_1_CG10130 and ATTanz_1_CG10200 and ATTanz_1_CG10660 and ATTanz_1_CG10870 and AtCg00130 and AtCg00140) or (ATTanz_1_CG10120 and ATTanz_1_CG10210 and ATTanz_1_CG10670 and ATTanz_1_CG10860 and AtCg00130 and AtCg00140) or (ATTanz_1_CG10120 and ATTanz_1_CG10210 and ATTanz_1_CG10660 and ATTanz_1_CG10870 and AtCg00130 and AtCg00140) or (ATTanz_1_CG10210 and ATTanz_1_CG10310 and ATTanz_1_CG10660 and ATTanz_1_CG10670 and AtCg00130 and AtCg00140) or (ATTanz_1_CG10200 and ATTanz_1_CG10320 and ATTanz_1_CG10660 and ATTanz_1_CG10670 and AtCg00130 and AtCg00140) or (ATTanz_1_CG10200 and ATTanz_1_CG10210 and ATTanz_1_CG10670 and ATTanz_1_CG10770 and AtCg00130 and AtCg00140) or (ATTanz_1_CG10200 and ATTanz_1_CG10210 and ATTanz_1_CG10660 and ATTanz_1_CG10780 and AtCg00130 and AtCg00140) or (ATTanz_1_CG10050 and ATTanz_1_CG10060 and ATTanz_1_CG10780 and ATTanz_1_CG10960 and AtCg00130 and AtCg00140) or (ATTanz_1_CG10050 and ATTanz_1_CG10060 and ATTanz_1_CG10770 and ATTanz_1_CG10970 and AtCg00130 and AtCg00140) or (ATTanz_1_CG10060 and ATTanz_1_CG10450 and ATTanz_1_CG10660 and ATTanz_1_CG10670 and AtCg00130 and AtCg00140) or (ATTanz_1_CG10050 and ATTanz_1_CG10460 and ATTanz_1_CG10660 and ATTanz_1_CG10670 and AtCg00130 and AtCg00140) or (ATTanz_1_CG10050 and ATTanz_1_CG10060 and ATTanz_1_CG10860 and ATTanz_1_CG10870 and AtCg00130 and AtCg00140) or (ATTanz_1_CG10130 and ATTanz_1_CG10370 and ATTanz_1_CG10660 and ATTanz_1_CG10670 and AtCg00130 and AtCg00140) or (ATTanz_1_CG10120 and ATTanz_1_CG10380 and ATTanz_1_CG10660 and ATTanz_1_CG10670 and AtCg00130 and AtCg00140) or (ATTanz_1_CG10060 and ATTanz_1_CG10120 and ATTanz_1_CG10780 and ATTanz_1_CG10860 and AtCg00130 and AtCg00140) or (ATTanz_1_CG10060 and ATTanz_1_CG10120 and ATTanz_1_CG10770 and ATTanz_1_CG10870 and AtCg00130 and AtCg00140) or (ATTanz_1_CG10050 and ATTanz_1_CG10130 and ATTanz_1_CG10780 and ATTanz_1_CG10860 and AtCg00130 and AtCg00140) or (ATTanz_1_CG10050 and ATTanz_1_CG10130 and ATTanz_1_CG10770 and ATTanz_1_CG10870 and AtCg00130 and AtCg00140) or (ATTanz_1_CG10060 and ATTanz_1_CG10310 and ATTanz_1_CG10670 and ATTanz_1_CG10770 and AtCg00130 and AtCg00140) or (ATTanz_1_CG10060 and ATTanz_1_CG10310 and ATTanz_1_CG10660 and ATTanz_1_CG10780 and AtCg00130 and AtCg00140) or (ATTanz_1_CG10060 and ATTanz_1_CG10200 and ATTanz_1_CG10770 and ATTanz_1_CG10780 and AtCg00130 and AtCg00140) or (ATTanz_1_CG10060 and ATTanz_1_CG10120 and ATTanz_1_CG10670 and ATTanz_1_CG10960 and AtCg00130 and AtCg00140) or (ATTanz_1_CG10060 and ATTanz_1_CG10120 and ATTanz_1_CG10660 and ATTanz_1_CG10970 and AtCg00130 and AtCg00140) or (ATTanz_1_CG10050 and ATTanz_1_CG10320 and ATTanz_1_CG10670 and ATTanz_1_CG10770 and AtCg00130 and AtCg00140) or (ATTanz_1_CG10050 and ATTanz_1_CG10320 and ATTanz_1_CG10660 and ATTanz_1_CG10780 and AtCg00130 and AtCg00140) or (ATTanz_1_CG10050 and ATTanz_1_CG10210 and ATTanz_1_CG10770 and ATTanz_1_CG10780 and AtCg00130 and AtCg00140) or (ATTanz_1_CG10050 and ATTanz_1_CG10130 and ATTanz_1_CG10670 and ATTanz_1_CG10960 and AtCg00130 and AtCg00140) or (ATTanz_1_CG10050 and ATTanz_1_CG10130 and ATTanz_1_CG10660 and ATTanz_1_CG10970 and AtCg00130 and AtCg00140) or (ATTanz_1_CG10120 and ATTanz_1_CG10130 and ATTanz_1_CG10770 and ATTanz_1_CG10780 and AtCg00130 and AtCg00140) or (ATTanz_1_CG10060 and ATTanz_1_CG10200 and ATTanz_1_CG10670 and ATTanz_1_CG10860 and AtCg00130 and AtCg00140) or (ATTanz_1_CG10060 and ATTanz_1_CG10200 and ATTanz_1_CG10660 and ATTanz_1_CG10870 and AtCg00130 and AtCg00140) or (ATTanz_1_CG10050 and ATTanz_1_CG10210 and ATTanz_1_CG10670 and ATTanz_1_CG10860 and AtCg00130 and AtCg00140) or (ATTanz_1_CG10050 and ATTanz_1_CG10210 and ATTanz_1_CG10660 and ATTanz_1_CG10870 and
(continued) AtCg00130 and AtCg00140) or (ATTanz_1_CG10120 and ATTanz_1_CG10130 and ATTanz_1_CG10670 and ATTanz_1_CG10860 and AtCg00130 and AtCg00140) or (ATTanz_1_CG10120 and ATTanz_1_CG10130 and ATTanz_1_CG10660 and ATTanz_1_CG10870 and AtCg00130 and AtCg00140) or (ATTanz_1_CG10130 and ATTanz_1_CG10310 and ATTanz_1_CG10660 and ATTanz_1_CG10670 and AtCg00130 and AtCg00140) or (ATTanz_1_CG10130 and ATTanz_1_CG10200 and ATTanz_1_CG10670 and ATTanz_1_CG10770 and AtCg00130 and AtCg00140) or (ATTanz_1_CG10130 and ATTanz_1_CG10200 and ATTanz_1_CG10660 and ATTanz_1_CG10780 and AtCg00130 and AtCg00140) or (ATTanz_1_CG10120 and ATTanz_1_CG10320 and ATTanz_1_CG10660 and ATTanz_1_CG10670 and AtCg00130 and AtCg00140) or (ATTanz_1_CG10120 and ATTanz_1_CG10210 and ATTanz_1_CG10670 and ATTanz_1_CG10770 and AtCg00130 and AtCg00140) or (ATTanz_1_CG10120 and ATTanz_1_CG10210 and ATTanz_1_CG10660 and ATTanz_1_CG10780 and AtCg00130 and AtCg00140) or (ATTanz_1_CG10060 and ATTanz_1_CG10370 and ATTanz_1_CG10660 and ATTanz_1_CG10670 and AtCg00130 and AtCg00140) or (ATTanz_1_CG10050 and ATTanz_1_CG10380 and ATTanz_1_CG10660 and ATTanz_1_CG10670 and AtCg00130 and AtCg00140) or (ATTanz_1_CG10050 and ATTanz_1_CG10060 and ATTanz_1_CG10780 and ATTanz_1_CG10860 and AtCg00130 and AtCg00140) or (ATTanz_1_CG10050 and ATTanz_1_CG10060 and ATTanz_1_CG10770 and ATTanz_1_CG10870 and AtCg00130 and AtCg00140) or (ATTanz_1_CG10200 and ATTanz_1_CG10210 and ATTanz_1_CG10660 and ATTanz_1_CG10670 and AtCg00130 and AtCg00140) or (ATTanz_1_CG10050 and ATTanz_1_CG10060 and ATTanz_1_CG10670 and ATTanz_1_CG10960 and AtCg00130 and AtCg00140) or (ATTanz_1_CG10050 and ATTanz_1_CG10060 and ATTanz_1_CG10660 and ATTanz_1_CG10970 and AtCg00130 and AtCg00140) or (ATTanz_1_CG10060 and ATTanz_1_CG10120 and ATTanz_1_CG10770 and ATTanz_1_CG10780 and AtCg00130 and AtCg00140) or (ATTanz_1_CG10050 and ATTanz_1_CG10130 and ATTanz_1_CG10770 and ATTanz_1_CG10780 and AtCg00130 and AtCg00140) or (ATTanz_1_CG10060 and ATTanz_1_CG10120 and ATTanz_1_CG10670 and ATTanz_1_CG10860 and AtCg00130 and AtCg00140) or (ATTanz_1_CG10060 and ATTanz_1_CG10120 and ATTanz_1_CG10660 and ATTanz_1_CG10870 and AtCg00130 and AtCg00140) or (ATTanz_1_CG10050 and ATTanz_1_CG10130 and ATTanz_1_CG10670 and ATTanz_1_CG10860 and AtCg00130 and AtCg00140) or (ATTanz_1_CG10050 and ATTanz_1_CG10130 and ATTanz_1_CG10660 and ATTanz_1_CG10870 and AtCg00130 and AtCg00140) or (ATTanz_1_CG10060 and ATTanz_1_CG10310 and ATTanz_1_CG10660 and ATTanz_1_CG10670 and AtCg00130 and AtCg00140) or (ATTanz_1_CG10060 and ATTanz_1_CG10200 and ATTanz_1_CG10670 and ATTanz_1_CG10770 and AtCg00130 and AtCg00140) or (ATTanz_1_CG10060 and ATTanz_1_CG10200 and ATTanz_1_CG10660 and ATTanz_1_CG10780 and AtCg00130 and AtCg00140) or (ATTanz_1_CG10050 and ATTanz_1_CG10320 and ATTanz_1_CG10660 and ATTanz_1_CG10670 and AtCg00130 and AtCg00140) or (ATTanz_1_CG10050 and ATTanz_1_CG10210 and ATTanz_1_CG10670 and ATTanz_1_CG10770 and AtCg00130 and AtCg00140) or (ATTanz_1_CG10050 and ATTanz_1_CG10210 and ATTanz_1_CG10660 and ATTanz_1_CG10780 and AtCg00130 and AtCg00140) or (ATTanz_1_CG10120 and ATTanz_1_CG10130 and ATTanz_1_CG10670 and ATTanz_1_CG10770 and AtCg00130 and AtCg00140) or (ATTanz_1_CG10120 and ATTanz_1_CG10130 and ATTanz_1_CG10660 and ATTanz_1_CG10780 and AtCg00130 and AtCg00140) or (ATTanz_1_CG10130 and ATTanz_1_CG10200 and ATTanz_1_CG10660 and ATTanz_1_CG10670 and AtCg00130 and AtCg00140) or (ATTanz_1_CG10120 and ATTanz_1_CG10210 and ATTanz_1_CG10660 and ATTanz_1_CG10670 and AtCg00130 and AtCg00140) or (ATTanz_1_CG10050 and ATTanz_1_CG10060 and ATTanz_1_CG10770 and ATTanz_1_CG10780 and AtCg00130 and AtCg00140) or (ATTanz_1_CG10050 and ATTanz_1_CG10060 and ATTanz_1_CG10670 and ATTanz_1_CG10860 and AtCg00130 and AtCg00140) or (ATTanz_1_CG10050 and ATTanz_1_CG10060 and ATTanz_1_CG10660 and ATTanz_1_CG10870 and AtCg00130 and AtCg00140) or (ATTanz_1_CG10060 and ATTanz_1_CG10120 and ATTanz_1_CG10670 and ATTanz_1_CG10770 and AtCg00130 and AtCg00140) or (ATTanz_1_CG10060 and ATTanz_1_CG10120 and ATTanz_1_CG10660 and ATTanz_1_CG10780 and AtCg00130 and AtCg00140) or (ATTanz_1_CG10050 and ATTanz_1_CG10130 and ATTanz_1_CG10670 and ATTanz_1_CG10770 and AtCg00130 and AtCg00140) or (ATTanz_1_CG10050 and ATTanz_1_CG10130 and ATTanz_1_CG10660 and ATTanz_1_CG10780 and AtCg00130 and AtCg00140) or (ATTanz_1_CG10060 and ATTanz_1_CG10200 and ATTanz_1_CG10660 and ATTanz_1_CG10670 and AtCg00130 and AtCg00140) or (ATTanz_1_CG10050 and ATTanz_1_CG10210 and ATTanz_1_CG10660 and ATTanz_1_CG10670 and AtCg00130 and AtCg00140) or (ATTanz_1_CG10120 and ATTanz_1_CG10130 and ATTanz_1_CG10660 and ATTanz_1_CG10670 and AtCg00130 and AtCg00140) or (ATTanz_1_CG10050 and ATTanz_1_CG10060 and ATTanz_1_CG10670 and ATTanz_1_CG10770 and AtCg00130 and AtCg00140) or (ATTanz_1_CG10050 and ATTanz_1_CG10060 and ATTanz_1_CG10660 and ATTanz_1_CG10780 and AtCg00130 and AtCg00140) or (ATTanz_1_CG10060 and ATTanz_1_CG10120 and ATTanz_1_CG10660 and ATTanz_1_CG10670 and AtCg00130 and AtCg00140) or (ATTanz_1_CG10050 and ATTanz_1_CG10130 and ATTanz_1_CG10660 and ATTanz_1_CG10670 and AtCg00130 and AtCg00140) or (ATTanz_1_CG10050 and ATTanz_1_CG10060 and ATTanz_1_CG10660 and ATTanz_1_CG10670 and AtCg00130 and AtCg00140) or (ATTanz_1_CG10450 and ATTanz_1_CG10460 and ATTanz_1_CG10960 and ATTanz_1_CG10970 and AtCg00130 and AtCg00140).